Pathway: Pantothenate and CoA biosynthesis - Staphylococcus aureus subsp. aureus ST228/18412 (MRSA)
KEGG pathway sauv00770
Organism: Staphylococcus aureus subsp. aureus ST228/18412 (MRSA) (Prokaryotes > Bacteria > Bacilli > Staphylococcus)
Genes are placed on KEGG's reference pathway by orthology. The organism may not use every step.
Class: Metabolism > Metabolism of cofactors and vitamins

Coenzyme A biosynthesis, pantothenate => CoA (module M00120, complete in this genome):
1. Pantothenate => D-4'-Phosphopantothenate. ATP + Pantothenate <=> ADP + D-4'-Phosphopantothenate (R03018, EC 2.7.1.33). Catalysed by type II pantothenate kinase: coaW (SAI7S6_1015710).
2. D-4'-Phosphopantothenate => (R)-4'-Phosphopantothenoyl-L-cysteine. CTP + D-4'-Phosphopantothenate + L-Cysteine <=> CMP + Diphosphate + (R)-4'-Phosphopantothenoyl-L-cysteine (R04231, EC 6.3.2.5). Catalysed by phosphopantothenoylcysteine decarboxylase / phosphopantothenate---cysteine ligase: SAI7S6_1008620.
3. (R)-4'-Phosphopantothenoyl-L-cysteine => Pantetheine 4'-phosphate. (R)-4'-Phosphopantothenoyl-L-cysteine <=> Pantetheine 4'-phosphate + CO2 (R03269, EC 4.1.1.36). Catalysed by phosphopantothenoylcysteine decarboxylase / phosphopantothenate---cysteine ligase: SAI7S6_1008620.
4. Pantetheine 4'-phosphate <=> Dephospho-CoA. ATP + Pantetheine 4'-phosphate <=> Diphosphate + Dephospho-CoA (R03035, EC 2.7.7.3). Catalysed by pantetheine-phosphate adenylyltransferase: coaD (SAI7S6_1007990).
5. Dephospho-CoA => CoA. ATP + Dephospho-CoA <=> ADP + CoA (R00130, EC 2.7.1.24). Catalysed by dephospho-CoA kinase: coaE (SAI7S6_1012300).

Pantothenate biosynthesis, valine/L-aspartate => pantothenate (module M00119, partly present):
1. L-Valine <=> 3-Methyl-2-oxobutanoic acid. L-Valine + 2-Oxoglutarate <=> 3-Methyl-2-oxobutanoic acid + L-Glutamate (R01214, EC 2.6.1.42). Catalysed by branched-chain amino acid aminotransferase: ilvE (SAI7S6_1004240).
2. 3-Methyl-2-oxobutanoic acid => 2-Dehydropantoate. 5,10-Methylenetetrahydrofolate + 3-Methyl-2-oxobutanoic acid + H2O <=> Tetrahydrofolate + 2-Dehydropantoate (R01226, EC 2.1.2.11). Catalysed by 3-methyl-2-oxobutanoate hydroxymethyltransferase: panB (SAI7S6_1019400).
3. 2-Dehydropantoate <=> (R)-Pantoate. (R)-Pantoate + NADP+ <=> 2-Dehydropantoate + NADPH + H+ (R02472, EC 1.1.1.169). Catalysed by 2-dehydropantoate 2-reductase: panE (SAI7S6_1018160), SAI7S6_1019410.
4. New starting compound: L-Aspartate => beta-Alanine. Reaction R00489. No gene is listed for this step.
5. (R)-Pantoate + beta-Alanine => Pantothenate. ATP + (R)-Pantoate + beta-Alanine <=> AMP + Diphosphate + Pantothenate (R02473, EC 6.3.2.1). Catalysed by pantoate--beta-alanine ligase: panC (SAI7S6_1019390).

Further reactions:
* 3-Aminopropanal => beta-Alanine. 3-Aminopropanal + NAD+ + H2O <=> beta-Alanine + NADH + H+ (R00904, EC 1.2.1.3). Catalysed by aldehyde dehydrogenase (NAD+): SAI7S6_1001200, SAI7S6_1015640.
* Pyruvate => (S)-2-Acetolactate. (S)-2-Acetolactate + CO2 <=> 2 Pyruvate (R00226, EC 2.2.1.6). Catalysed by acetolactate synthase I/II/III large subunit: ilvB (SAI7S6_1015100), alsS (SAI7S6_1016430).
* (S)-2-Acetolactate => (R)-2,3-Dihydroxy-3-methylbutanoate. (R)-2,3-Dihydroxy-3-methylbutanoate + NADP+ <=> (S)-2-Acetolactate + NADPH + H+ (R04439, EC 1.1.1.86). Catalysed by ketol-acid reductoisomerase: ilvC (SAI7S6_1015110).
* (R)-2,3-Dihydroxy-3-methylbutanoate => 3-Methyl-2-oxobutanoic acid. (R)-2,3-Dihydroxy-3-methylbutanoate <=> 3-Methyl-2-oxobutanoic acid + H2O (R04441, EC 4.2.1.9). Catalysed by dihydroxy-acid dehydratase: ilvD (SAI7S6_1015090).
* Pantetheine => Pantetheine 4'-phosphate. ATP + Pantetheine <=> ADP + Pantetheine 4'-phosphate (R02971, EC 2.7.1.33). Catalysed by type II pantothenate kinase: coaW.
* N-((R)-Pantothenoyl)-L-cysteine => (R)-4'-Phosphopantothenoyl-L-cysteine. ATP + N-((R)-Pantothenoyl)-L-cysteine <=> ADP + (R)-4'-Phosphopantothenoyl-L-cysteine (R04391, EC 2.7.1.33). Catalysed by type II pantothenate kinase: coaW.

Modules complete in this genome:
* Coenzyme A biosynthesis, pantothenate => CoA (M00120)
